# Phosphatidylcholine Biosynthesis PC(22:5(7Z,10Z,13Z,16Z,19Z)/22:0) (SMP0131278, PW132946)

Organism: Mus musculus
Category: Metabolite Pathway / Metabolic
Propagated by homology from PW015831

## Summary
Phosphatidylcholines (PC) are a class of phospholipids that incorporate a phosphocholine headgroup into a diacylglycerol backbone. They are the most abundant phospholipid in eukaryotic cell membranes and has both structural and signalling roles. In eukaryotes, there exist two phosphatidylcholine biosynthesis pathways: the Kennedy pathway and the methylation pathway. The Kennedy pathway begins with the direct phosphorylation of free choline into phosphocholine followed by conversion into CDP-choline and subsequently phosphatidylcholine. It is the major synthesis route in animals. The methylation pathway involves the 3 successive methylations of phosphatidylethanolamine to form phosphatidylcholine. The first reaction of the Kennedy pathway involves the cytosol-localized enzyme choline/ethanolamine kinase catalyzing the conversion of choline into phosphocholine. Second, choline-phosphate cytidylyltransferase, localized to the endoplasmic reticulum membrane, catalyzes the conversion of phosphocholine to CDP-choline. Last, choline/ethanolaminephosphotransferase catalyzes phosphatidylcholine biosynthesis from CDP-choline. It requires either magnesium or manganese ions as cofactors. A parallel Kennedy pathway forms phosphatidylethanolamine from ethanolamine - the only difference being a different enzyme, ethanolamine-phosphate cytidylyltransferase, catalyzing the second step. Phosphatidylethanolamine is also synthesized from phosphatidylserine in the mitochondrial membrane by phosphatidylserine decarboxylase. Phosphatidylethanolamine funnels into the methylation pathway in which phosphatidylethanolamine N-methyltransferase (PEMT) then catalyzes three sequential N-methylation steps to convert phosphatidylethanolamine to phosphatidylcholine. PEMT uses S-adenosyl-L-methionine as a methyl donor.

## Reactions among these elements
1. Ethanolamine + Adenosine triphosphate => O-Phosphoethanolamine + Adenosine diphosphate + Hydrogen Ion; catalysed by Choline/ethanolamine kinase (Chka)
2. Cytidine triphosphate + O-Phosphoethanolamine => Pyrophosphate + CDP-ethanolamine; catalysed by Ethanolamine-phosphate cytidylyltransferase (Pcyt2)
3. CDP-ethanolamine + DG(22:5(7Z,10Z,13Z,16Z,19Z)/22:0/0:0) => Cytidine monophosphate + PE(22:5(7Z,10Z,13Z,16Z,19Z)/22:0); catalysed by Choline/ethanolaminephosphotransferase
4. S-Adenosylmethionine + PE(22:5(7Z,10Z,13Z,16Z,19Z)/22:0) => S-Adenosylhomocysteine + PE-NMe(22:5(7Z,10Z,13Z,16Z,19Z)/22:0); catalysed by Phosphatidylethanolamine N-methyltransferase
5. PE-NMe(22:5(7Z,10Z,13Z,16Z,19Z)/22:0) + S-Adenosylmethionine => PE-NMe2(22:5(7Z,10Z,13Z,16Z,19Z)/22:0) + S-Adenosylhomocysteine; catalysed by Phosphatidylethanolamine N-methyltransferase
6. S-Adenosylmethionine + PE-NMe2(22:5(7Z,10Z,13Z,16Z,19Z)/22:0) => S-Adenosylhomocysteine + PC(22:5(7Z,10Z,13Z,16Z,19Z)/22:0); catalysed by Phosphatidylethanolamine N-methyltransferase
7. Choline + Adenosine triphosphate => Phosphorylcholine + Adenosine diphosphate; catalysed by Choline/ethanolamine kinase (Chka)
8. Phosphorylcholine + Cytidine triphosphate + Hydrogen Ion => CDP-Choline + Pyrophosphate; catalysed by Choline-phosphate cytidylyltransferase (Pcyt1a)
9. CDP-Choline + DG(22:5(7Z,10Z,13Z,16Z,19Z)/22:0/0:0) => Cytidine monophosphate + Hydrogen Ion + PC(22:5(7Z,10Z,13Z,16Z,19Z)/22:0); catalysed by Choline/ethanolaminephosphotransferase
10. PS(22:5(7Z,10Z,13Z,16Z,19Z)/22:0) => PE(22:5(7Z,10Z,13Z,16Z,19Z)/22:0) + Carbon dioxide; catalysed by Phosphatidylserine decarboxylase

## Proteins
Ethanolamine-phosphate cytidylyltransferase (Pcyt2, Q922E4); Phosphatidylethanolamine N-methyltransferase (Pemt, Q61907); Phosphatidylethanolamine N-methyltransferase (Pemt, Q8R0I1); Choline-phosphate cytidylyltransferase; Choline/ethanolamine kinase; Choline/EthanolaminePhosphoTransferase

## Genes in the diagram
Chka, Cept1

## Metabolites
Adenosine diphosphate; Adenosine triphosphate; Carbon dioxide; CDP-Choline; CDP-ethanolamine; Choline; Cytidine monophosphate; Cytidine triphosphate; DG(22:5(7Z,10Z,13Z,16Z,19Z)/22:0/0:0); Ethanolamine; Hydrogen Ion; O-Phosphoethanolamine; PC(22:5(7Z,10Z,13Z,16Z,19Z)/22:0); PE(22:5(7Z,10Z,13Z,16Z,19Z)/22:0); PE-NMe(22:5(7Z,10Z,13Z,16Z,19Z)/22:0); PE-NMe2(22:5(7Z,10Z,13Z,16Z,19Z)/22:0); Phosphorylcholine; PS(22:5(7Z,10Z,13Z,16Z,19Z)/22:0); Pyrophosphate; S-Adenosylhomocysteine; S-Adenosylmethionine

## References
PMID 8307580, PMID 7918629, PMID 9148929, PMID 15489334, PMID 21183079, PMID 9714798, PMID 10706593, PMID 19468303